One subsystem of AGORA2 Blautia nov ERR2221370, a genome-scale metabolic model of Blautia nov ERR2221370, version 2.01: 4 reactions and 3 genes.

reaction | equation | compartment | EC | gene rule | PMID
Adenine Phosphoribosyltransferase | Adenine + 5-Phospho-alpha-D-ribose 1-diphosphate → AMP + Diphosphate | cytosol | 2.4.2.7, 2.4.2.8 | ERR2221370.contigs.RAST.CDS.1194 | -
Guanine Phosphoribosyltransferase | Guanine + 5-Phospho-alpha-D-ribose 1-diphosphate → GMP + Diphosphate | cytosol | 2.4.2.22, 2.4.2.7, 2.4.2.8 | ERR2221370.contigs.RAST.CDS.1077 | -
Hypoxanthine Phosphoribosyltransferase (Hypoxanthine) | Hypoxanthine + 5-Phospho-alpha-D-ribose 1-diphosphate → IMP + Diphosphate | cytosol | 2.4.2.8 | ERR2221370.contigs.RAST.CDS.1077 | -
uracil phosphoribosyltransferase | 5-Phospho-alpha-D-ribose 1-diphosphate + uracil → Diphosphate + UMP | cytosol | 2.4.2.9 | ERR2221370.contigs.RAST.CDS.1064 and unknown gene | -

Genes: ERR2221370.contigs.RAST.CDS.1194, ERR2221370.contigs.RAST.CDS.1077, ERR2221370.contigs.RAST.CDS.1064

Subsystem: Nucleotide salvage pathway